fatty acid elongation -- saturated in Linum usitatissimum
Subsystem of Linum_usitatissimum_SEED_model (dengxiao01/model_contorl), a genome-scale metabolic model of Linum usitatissimum. It holds 6 reactions and 3 genes.
The model file names no subsystems; reactions are grouped by the subsystem or pathway that their identifiers have in BiGG, VMH, KEGG or MetaCyc, so a group may be only a fragment of its pathway.

1. beta hydroxybutyryl acyl carrier protein dehydrase d0 (rxn18935_d0), EC 4.2.1.58
   Beta-3-hydroxybutyryl-ACPs => H2O + Crotonyl-ACPs  (stroma_0)
   Genes: Lus10020419 or Lus10015830

2. (3R)-3-hydroxyoctanoyl-[acyl-carrier protein] hydro-lyase (oct-2-enoyl-[acyl-carrier protein]-forming) (rxn18936_d0), EC 4.2.1.59
   3-Hydroxy-octanoyl-ACPs <=> H2O + (2E)-Octenoyl-[acp]  (stroma_0)
   Genes: Lus10020419 or Lus10015830

3. 3-oxo-cis-vaccenoyl-[acyl-carrier protein] reductase (rxn25661_d0), EC 1.1.1.100
   NADP + (R)-3-hydroxy-cis-vacc-11-enoyl-[acp] <=> NADPH + H+ + 3-oxo-cis-vaccenoyl-ACPs  (stroma_0)
   Genes: Lus10036980

4. 3-hydroxy-cis-vaccenoyl-[acyl-carrier protein] dehydratase (rxn25662_d0), EC 4.2.1.61
   (R)-3-hydroxy-cis-vacc-11-enoyl-[acp] => H2O + a ( 2-trans-11-cis)-octadeca-2,11-dienoyl-[acyl-carrier protein]  (stroma_0)
   Genes: Lus10020419 or Lus10015830

5. 3-oxo-stearoyl-[acyl-carrier protein] reductase (rxn25718_d0), EC 1.1.1.100
   NADP + O-(S-3R-hydroxyoctadecanoylpantetheine-4'-phosphoryl)-L-serine residue <=> NADPH + H+ + 3-Oxostearoyl-[acp]  (stroma_0)
   Genes: Lus10036980

6. 3-hydroxystearoyl-[acyl-carrier protein] dehydratase (rxn25719_d0), EC 4.2.1.59
   O-(S-3R-hydroxyoctadecanoylpantetheine-4'-phosphoryl)-L-serine residue <=> H2O + (2E)-Octadecenoyl-[acp]  (stroma_0)
   Genes: Lus10020419 or Lus10015830